Pathway: Sulfur metabolism - Saccharolobus solfataricus 98/2
KEGG pathway sol00920
Organism: Saccharolobus solfataricus 98/2 (Prokaryotes > Archaea > Thermoproteota > Saccharolobus)
Genes are placed on KEGG's reference pathway by orthology. The organism may not use every step.
Class: Metabolism > Energy metabolism

Sulfur is an essential element for life and the metabolism of organic sulfur compounds plays an important role in the global sulfur cycle. Sulfur occurs in various oxidation states ranging from +6 in sulfate to -2 in sulfide (H2S). Sulfate reduction can occur in both an energy consuming assimilatory pathway and an energy producing dissimilatory pathway. The assimilatory pathway, which is found in a wide range of organisms, produces reduced sulfur compounds for the biosynthesis of S-containing amino acids and does not lead to direct excretion of sulfide. In the dissimilatory pathway, which is restricted to obligatory anaerobic bacterial and archaeal lineages, sulfate (or sulfur) is the terminal electron acceptor of the respiratory chain producing large quantities of inorganic sulfide. Both pathways start from the activation of sulfate by reaction with ATP to form adenylyl sulfate (APS). In the assimilatory pathway APS is converted to 3'-phosphoadenylyl sulfate (PAPS) and then reduced to sulfite, and sulfite is further reduced to sulfide by the assimilatory sulfite reductase. In the dissimilatory pathway APS is directly reduced to sulfite, and sulfite is further reduced to sulfide by the dissimilatory sulfite reductase. The capacity for oxidation of sulfur is quite widespread among bacteria and archaea, comprising phototrophs and chemolithoautotrophs. The SOX (sulfur-oxidation) system is a well-known sulfur oxidation pathway and is found in both photosynthetic and non-photosynthetic sulfur-oxidizing bacteria. Green sulfur bacteria and purple sulfur bacteria carry out anoxygenic photosynthesis with reduced sulfur compounds such as sulfide and elemental sulfur, as well as thiosulfate (in some species with the SOX system), as the electron donor for photoautotrophic growth. In some chemolithoautotrophic sulfur oxidizers (such as Thiobacillus denitrificans), it has been suggested that dissimilatory sulfur reduction enzymes operate in the reverse direction, forming a sulfur oxidation pathway from sulfite to APS and then to sulfate.

Reactions:
* Sulfate <=> Adenylyl sulfate. ATP + Sulfate <=> Diphosphate + Adenylyl sulfate (R00529, EC 2.7.7.4). Catalysed by sulfate adenylyltransferase: Ssol_0707.
* 3'-Phosphoadenylyl sulfate => Sulfite. Thioredoxin + 3'-Phosphoadenylyl sulfate <=> Thioredoxin disulfide + Sulfite + Adenosine 3',5'-bisphosphate (R02021, EC 1.8.4.8). Catalysed by phosphoadenosine phosphosulfate reductase: Ssol_0706.
* Thiosulfate => Tetrathionate. 2 Thiosulfate + Decylubiquinone <=> Tetrathionate + Decylubiquinol (R07177, EC 1.8.5.2). Catalysed by thiosulfate dehydrogenase (quinone) small subunit: Ssol_2554, Ssol_2676; thiosulfate dehydrogenase (quinone) large subunit: Ssol_2555, Ssol_2675.
* Sulfur => Hydrogen sulfide. Sulfur + Reduced acceptor <=> Hydrogen sulfide + Acceptor (R03533). Catalysed by sulfur reductase FeS subunit: Ssol_2406.
* O-Succinyl-L-homoserine + Hydrogen sulfide => Succinate + L-Homocysteine. O-Succinyl-L-homoserine + Hydrogen sulfide <=> L-Homocysteine + Succinate (R01288, EC 2.5.1.48). Catalysed by cystathionine gamma-synthase: Ssol_0180.
* Hydrogen sulfide => Polysulfide. n Hydrogen sulfide + n Quinone <=> Polysulfide + n Hydroquinone (R10152, EC 1.8.5.4). Catalysed by sulfide:quinone oxidoreductase: Ssol_0077, Ssol_0441.
* Methanethiol => Hydrogen sulfide. Methanethiol + Oxygen + H2O <=> Hydrogen sulfide + Formaldehyde + Hydrogen peroxide (R01851, EC 1.8.3.4). Catalysed by methanethiol oxidase: Ssol_0663.
* Thiosulfate => Sulfite. Thiosulfate + Cyanide ion <=> Sulfite + Thiocyanate (R01931, EC 2.8.1.1). Catalysed by thiosulfate/3-mercaptopyruvate sulfurtransferase: Ssol_1989, Ssol_2659.
* Sulfur => Hydrogen sulfide. Hydrogen sulfide + NAD+ <=> Sulfur + NADH + H+ (R10419, EC 1.8.1.18). Catalysed by CoA-dependent NAD(P)H sulfur oxidoreductase: Ssol_0100.
* Sulfur => Hydrogen sulfide. Hydrogen sulfide + NADP+ <=> Sulfur + NADPH + H+ (R10438, EC 1.8.1.18). Catalysed by CoA-dependent NAD(P)H sulfur oxidoreductase: Ssol_0100.
* Methanesulfonic acid => Sulfite. Methanesulfonic acid + NADH + H+ + Oxygen <=> Formaldehyde + NAD+ + Sulfite + H2O (R09513, EC 1.14.13.111). Catalysed by toluene monooxygenase system ferredoxin subunit: Ssol_2198.

Modules complete in this genome:
* Sulfur reduction, sulfur => sulfide (M00986)
